lane122s000525_bin.1.p (franciscozorrilla/soil_auxo): Glyoxylate Metabolism
Organism: an organism or community that the file does not name
5 reactions and 3 genes.
The model file names no subsystems; reactions are grouped by the subsystem or pathway that their identifiers have in BiGG, VMH, KEGG or MetaCyc, so a group may be only a fragment of its pathway.

- L 4 Hydroxyglutamate semialdehyde + H2O + NAD+ <=> L erythro 4 Hydroxyglutamate + 2 H+ + NADH in the cytosol. 4HGLSD (EC 1.2.1.88), encoded by NODE_1_length_1426817_cov_212_160511_263.
- ATP + (R)-Glycerate => 3-Phospho-D-glycerate + ADP + H+ in the cytosol. Glycerate kinase (EC 2.7.1.31), encoded by NODE_1_length_1426817_cov_212_160511_470.
- Glyoxylate + H+ + NADH => Glycolate + NAD+ in the cytosol. Glycolate dehydrogenase (NAD) (EC 1.1.1.26, 1.1.1.29, 1.1.1.79), encoded by NODE_1_length_1426817_cov_212_160511_228.
- Glyoxylate + H+ + NADPH => Glycolate + NADP+ in the cytosol. Glycolate dehydrogenase (NADP) (EC 1.1.1.79), encoded by NODE_1_length_1426817_cov_212_160511_228.
- ATP + CoA + Oxalate <=> AMP + Oxalyl-CoA + Diphosphate in the cytosol. OXACOAL (EC 6.2.1.8), no gene assigned.